Microbial metabolism in diverse environments - Baumannia cicadellinicola Hc (Homalodisca coagulata)
KEGG pathway bci01120
Organism: Baumannia cicadellinicola Hc (Homalodisca coagulata) (Prokaryotes > Bacteria > other Gammaproteobacteria > Palibaumannia)
Derived from the reference map by orthology, which does not show that the pathway is active here.
Class: Pathway map

## Pentose phosphate pathway (Pentose phosphate cycle) (module M00004, complete in this genome)
Step 1: beta-D-Glucose 6-phosphate <=> D-Glucono-1,5-lactone 6-phosphate. beta-D-Glucose 6-phosphate + NADP+ <=> D-Glucono-1,5-lactone 6-phosphate + NADPH + H+ (R02736, EC 1.1.1.363, 1.1.1.49). Catalysed by glucose-6-phosphate 1-dehydrogenase: zwf (BCI_0309). Alternatively: beta-D-Glucose 6-phosphate + NAD+ <=> D-Glucono-1,5-lactone 6-phosphate + NADH + H+ (R10907, EC 1.1.1.363). Catalysed by glucose-6-phosphate 1-dehydrogenase: zwf.
Step 2: D-Glucono-1,5-lactone 6-phosphate <=> 6-Phospho-D-gluconate. D-Glucono-1,5-lactone 6-phosphate + H2O <=> 6-Phospho-D-gluconate (R02035, EC 3.1.1.31). Catalysed by 6-phosphogluconolactonase: pgl (BCI_0244).
Step 3: 6-Phospho-D-gluconate <=> D-Ribulose 5-phosphate. 6-Phospho-D-gluconate + NADP+ <=> D-Ribulose 5-phosphate + CO2 + NADPH + H+ (R01528, EC 1.1.1.44). Catalysed by 6-phosphogluconate dehydrogenase: gnd (BCI_0397). Alternatively: 6-Phospho-D-gluconate + NAD+ <=> D-Ribulose 5-phosphate + CO2 + NADH + H+ (R10221, EC 1.1.1.343). Catalysed by 6-phosphogluconate dehydrogenase: gnd.
Step 4: D-Ribulose 5-phosphate <=> D-Xylulose 5-phosphate (R01529, EC 5.1.3.1). Catalysed by ribulose-phosphate 3-epimerase: rpe (BCI_0022).
Step 5: From the product of step 3: D-Ribulose 5-phosphate <=> D-Ribose 5-phosphate. D-Ribose 5-phosphate <=> D-Ribulose 5-phosphate (R01056, EC 5.3.1.6). Catalysed by ribose 5-phosphate isomerase A: rpiA (BCI_0647).
Step 6: D-Ribose 5-phosphate + D-Xylulose 5-phosphate <=> Sedoheptulose 7-phosphate + D-Glyceraldehyde 3-phosphate. Sedoheptulose 7-phosphate + D-Glyceraldehyde 3-phosphate <=> D-Ribose 5-phosphate + D-Xylulose 5-phosphate (R01641, EC 2.2.1.1). Catalysed by transketolase: tktA (BCI_0075).
Step 7: Sedoheptulose 7-phosphate + D-Glyceraldehyde 3-phosphate <=> D-Erythrose 4-phosphate + D-Fructose 6-phosphate (R08575, EC 2.2.1.2). Catalysed by transaldolase: talB (BCI_0076).
Step 8: D-Erythrose 4-phosphate + D-Xylulose 5-phosphate <=> D-Fructose 6-phosphate + D-Glyceraldehyde 3-phosphate. D-Fructose 6-phosphate + D-Glyceraldehyde 3-phosphate <=> D-Erythrose 4-phosphate + D-Xylulose 5-phosphate (R01067, EC 2.2.1.1). Catalysed by transketolase: tktA.
Step 9: D-Fructose 6-phosphate <=> alpha-D-Glucose 6-phosphate. alpha-D-Glucose 6-phosphate <=> D-Fructose 6-phosphate (R13199, EC 5.3.1.9). Catalysed by glucose-6-phosphate isomerase: pgi (BCI_0012).
Step 10: alpha-D-Glucose 6-phosphate <=> beta-D-Glucose 6-phosphate (R02739, EC 5.3.1.9). Catalysed by glucose-6-phosphate isomerase: pgi.

## Assimilatory sulfate reduction, sulfate => H2S (module M00176, complete in this genome)
Step 1: Sulfate <=> Adenylyl sulfate. ATP + Sulfate <=> Diphosphate + Adenylyl sulfate (R00529, EC 2.7.7.4). Catalysed by sulfate adenylyltransferase subunit 1: cysN (BCI_0213); sulfate adenylyltransferase subunit 2: cysD (BCI_0214).
Step 2: Adenylyl sulfate <=> 3'-Phosphoadenylyl sulfate. ATP + Adenylyl sulfate <=> ADP + 3'-Phosphoadenylyl sulfate (R00509, EC 2.7.1.25). Catalysed by adenylylsulfate kinase: cysC (BCI_0212).
Step 3: 3'-Phosphoadenylyl sulfate <=> Sulfite. Thioredoxin + 3'-Phosphoadenylyl sulfate <=> Thioredoxin disulfide + Sulfite + Adenosine 3',5'-bisphosphate (R02021, EC 1.8.4.8). Catalysed by phosphoadenosine phosphosulfate reductase: cysH (BCI_0216).
Step 4: Sulfite <=> Hydrogen sulfide. Hydrogen sulfide + 3 NADP+ + 3 H2O <=> Sulfite + 3 NADPH + 3 H+ (R00858, EC 1.8.1.2). Catalysed by sulfite reductase (NADPH) flavoprotein alpha-component: cysJ (BCI_0218); sulfite reductase (NADPH) hemoprotein beta-component: cysI (BCI_0217).

## Phosphate acetyltransferase-acetate kinase pathway, acetyl-CoA => acetate (module M00579, complete in this genome)
Step 1: Acetyl-CoA <=> Acetyl phosphate. Acetyl-CoA + Orthophosphate <=> CoA + Acetyl phosphate (R00230, EC 2.3.1.8). Catalysed by phosphate acetyltransferase: pta (BCI_0383).
Step 2: Acetyl phosphate <=> Acetate. ATP + Acetate <=> ADP + Acetyl phosphate (R00315, EC 2.7.2.1). Catalysed by acetate kinase: ackA (BCI_0382).

## Reductive pentose phosphate cycle (Calvin cycle) (module M00165, partly present)
Step 1: CO2 + D-Ribulose 1,5-bisphosphate <=> 3-Phospho-D-glycerate. Reaction R00024. No gene is listed for this step.
Step 2: 3-Phospho-D-glycerate <=> 3-Phospho-D-glyceroyl phosphate. ATP + 3-Phospho-D-glycerate <=> ADP + 3-Phospho-D-glyceroyl phosphate (R01512, EC 2.7.2.3). Catalysed by phosphoglycerate kinase: pgk (BCI_0645).
Step 3: 3-Phospho-D-glyceroyl phosphate <=> D-Glyceraldehyde 3-phosphate. D-Glyceraldehyde 3-phosphate + Orthophosphate + NAD+ <=> 3-Phospho-D-glyceroyl phosphate + NADH + H+ (R01061, EC 1.2.1.12). Catalysed by glyceraldehyde 3-phosphate dehydrogenase (phosphorylating): gapA (BCI_0443).
Step 4: D-Glyceraldehyde 3-phosphate <=> Glycerone phosphate (R01015, EC 5.3.1.1). Catalysed by triosephosphate isomerase (TIM): tpiA (BCI_0169).
Step 5: D-Glyceraldehyde 3-phosphate + Glycerone phosphate <=> D-Fructose 1,6-bisphosphate. D-Fructose 1,6-bisphosphate <=> Glycerone phosphate + D-Glyceraldehyde 3-phosphate (R01068, EC 4.1.2.13). Catalysed by fructose-bisphosphate aldolase, class II: fbaA (BCI_0646).
Step 6: D-Fructose 1,6-bisphosphate <=> D-Fructose 6-phosphate. Reaction R00762. No gene is listed for this step.
Step 7: D-Fructose 6-phosphate + D-Glyceraldehyde 3-phosphate <=> D-Erythrose 4-phosphate + D-Xylulose 5-phosphate. Reaction R01067 (tktA), as in step 8 of module M00004.
Step 8: D-Erythrose 4-phosphate + Glycerone phosphate <=> Sedoheptulose 1,7-bisphosphate. Sedoheptulose 1,7-bisphosphate <=> Glycerone phosphate + D-Erythrose 4-phosphate (R01829, EC 4.1.2.13). Catalysed by fructose-bisphosphate aldolase, class II: fbaA.
Step 9: From the product of step 7: D-Erythrose 4-phosphate + D-Fructose 6-phosphate <=> Sedoheptulose 7-phosphate + D-Glyceraldehyde 3-phosphate. Reaction R08575 (talB), as in step 7 of module M00004.
Step 10: From the product of step 8: Sedoheptulose 1,7-bisphosphate <=> Sedoheptulose 7-phosphate. Reaction R01845. No gene is listed for this step.
Step 11: Sedoheptulose 7-phosphate + D-Glyceraldehyde 3-phosphate <=> D-Ribose 5-phosphate + D-Xylulose 5-phosphate. Reaction R01641 (tktA), as in step 6 of module M00004.
Step 12: D-Ribose 5-phosphate <=> D-Ribulose 5-phosphate. Reaction R01056 (rpiA), as in step 5 of module M00004.
Step 13: From the product of step 11: D-Xylulose 5-phosphate <=> D-Ribulose 5-phosphate. Reaction R01529 (rpe), as in step 4 of module M00004.
Step 14: D-Ribulose 5-phosphate <=> D-Ribulose 1,5-bisphosphate. Reaction R01523. No gene is listed for this step.

## Further reactions
  Acetyl-CoA <=> Malonyl-CoA. ATP + Acetyl-CoA + HCO3- <=> ADP + Orthophosphate + Malonyl-CoA (R00742, EC 6.4.1.2). Catalysed by acetyl-CoA carboxylase, biotin carboxylase subunit: accC (BCI_0052); acetyl-CoA carboxylase carboxyl transferase subunit alpha: accA (BCI_0539); acetyl-CoA carboxylase carboxyl transferase subunit beta: accD (BCI_0365); acetyl-CoA carboxylase biotin carboxyl carrier protein: accB (BCI_0051).
  Fumarate <=> (S)-Malate. (S)-Malate <=> Fumarate + H2O (R01082, EC 4.2.1.2). Catalysed by fumarate hydratase, class II: fumC (BCI_0420).
  Acetyl-CoA <=> Pyruvate. 2 Reduced ferredoxin + Acetyl-CoA + CO2 + 2 H+ <=> 2 Oxidized ferredoxin + Pyruvate + CoA (R01196, EC 1.2.7.1). Catalysed by pyruvate-ferredoxin/flavodoxin oxidoreductase: BCI_0419.
  Acetyl-CoA <=> Pyruvate. Pyruvate + CoA + Oxidized flavodoxin <=> Acetyl-CoA + CO2 + Reduced flavodoxin (R10866, EC 1.2.8.1). Catalysed by pyruvate-ferredoxin/flavodoxin oxidoreductase: BCI_0419.
  Succinate <=> Succinyl-CoA. ATP + Succinate + CoA <=> ADP + Orthophosphate + Succinyl-CoA (R00405, EC 6.2.1.5). Catalysed by succinyl-CoA synthetase alpha subunit: sucD (BCI_0098); succinyl-CoA synthetase beta subunit: sucC (BCI_0097).
  Glycine <=> L-Serine. 5,10-Methylenetetrahydrofolate + Glycine + H2O <=> Tetrahydrofolate + L-Serine (R00945, EC 2.1.2.1). Catalysed by glycine hydroxymethyltransferase: glyA (BCI_0004).
  2-Phospho-D-glycerate <=> Phosphoenolpyruvate. 2-Phospho-D-glycerate <=> Phosphoenolpyruvate + H2O (R00658, EC 4.2.1.11). Catalysed by enolase 1/2/3: eno (BCI_0221).
  10-Formyltetrahydrofolate <=> 5,10-Methenyltetrahydrofolate. 5,10-Methenyltetrahydrofolate + H2O <=> 10-Formyltetrahydrofolate + H+ (R01655, EC 3.5.4.9). Catalysed by methylenetetrahydrofolate dehydrogenase (NADP+) / methenyltetrahydrofolate cyclohydrolase: folD (BCI_0122).
  5,10-Methenyltetrahydrofolate <=> 5,10-Methylenetetrahydrofolate. 5,10-Methylenetetrahydrofolate + NADP+ <=> 5,10-Methenyltetrahydrofolate + NADPH (R01220, EC 1.5.1.5). Catalysed by methylenetetrahydrofolate dehydrogenase (NADP+) / methenyltetrahydrofolate cyclohydrolase: folD.
  5,10-Methylenetetrahydrofolate <=> 5-Methyltetrahydrofolate. 5-Methyltetrahydrofolate + NAD+ <=> 5,10-Methylenetetrahydrofolate + NADH + H+ (R07168, EC 1.5.1.54). Catalysed by methylenetetrahydrofolate reductase (NADH): metF (BCI_0162).
  D-Fructose 6-phosphate <=> D-Fructose 1,6-bisphosphate. ATP + D-Fructose 6-phosphate <=> ADP + D-Fructose 1,6-bisphosphate (R00756, EC 2.7.1.11). Catalysed by 6-phosphofructokinase 1: pfkA (BCI_0171).
  Oxaloacetate <=> Phosphoenolpyruvate. ATP + Oxaloacetate <=> ADP + Phosphoenolpyruvate + CO2 (R00341, EC 4.1.1.49). Catalysed by phosphoenolpyruvate carboxykinase (ATP): pckA (BCI_0013).
  (S)-Malate <=> Oxaloacetate. (S)-Malate + Quinone <=> Oxaloacetate + Hydroquinone (R00361, EC 1.1.5.4). Catalysed by malate dehydrogenase (quinone): mqo (BCI_0001).
  Pyruvate <=> Phosphoenolpyruvate. ATP + Pyruvate <=> ADP + Phosphoenolpyruvate (R00200, EC 2.7.1.40). Catalysed by pyruvate kinase: pykA (BCI_0310).
  Pyruvate <=> Acetyl-CoA. Pyruvate + CoA + NAD+ <=> Acetyl-CoA + CO2 + NADH + H+ (R00209, EC 1.2.1.104). Catalysed by pyruvate dehydrogenase E1 component: aceE (BCI_0512); dihydrolipoyl dehydrogenase: lpdA (BCI_0510); pyruvate dehydrogenase E2 component (dihydrolipoyllysine-residue acetyltransferase): aceF (BCI_0511).
  2-Oxoglutarate <=> Succinyl-CoA. 2-Oxoglutarate + CoA + NAD+ <=> Succinyl-CoA + CO2 + NADH + H+ (R08549, EC 1.2.1.105). Catalysed by dihydrolipoyl dehydrogenase: lpdA.
  L-Glutamate <=> L-Glutamyl-tRNA(Glu). tRNA(Glu) + L-Glutamate + ATP <=> L-Glutamyl-tRNA(Glu) + Diphosphate + AMP (R05578, EC 6.1.1.17). Catalysed by glutamyl-tRNA synthetase: gltX (BCI_0456).
  Porphobilinogen <=> Hydroxymethylbilane. 4 Porphobilinogen + H2O <=> Hydroxymethylbilane + 4 Ammonia (R00084, EC 2.5.1.61). Catalysed by hydroxymethylbilane synthase: hemC (BCI_0061).
  Hydroxymethylbilane <=> Uroporphyrinogen III. Hydroxymethylbilane <=> Uroporphyrinogen III + H2O (R03165, EC 4.2.1.75). Catalysed by uroporphyrinogen-III synthase: hemD (BCI_0062).
  Uroporphyrinogen III <=> Precorrin 2. 2 S-Adenosyl-L-methionine + Uroporphyrinogen III <=> 2 S-Adenosyl-L-homocysteine + Precorrin 2 (R03194, EC 2.1.1.107). Catalysed by uroporphyrin-III C-methyltransferase / precorrin-2 dehydrogenase / sirohydrochlorin ferrochelatase: cysG (BCI_0215).
  Precorrin 2 <=> Sirohydrochlorin. Precorrin 2 + NAD+ <=> Sirohydrochlorin + NADH + H+ (R03947, EC 1.3.1.76). Catalysed by uroporphyrin-III C-methyltransferase / precorrin-2 dehydrogenase / sirohydrochlorin ferrochelatase: cysG.
  D-Ribose 5-phosphate <=> 5-Phospho-alpha-D-ribose 1-diphosphate. ATP + D-Ribose 5-phosphate <=> AMP + 5-Phospho-alpha-D-ribose 1-diphosphate (R01049, EC 2.7.6.1). Catalysed by ribose-phosphate pyrophosphokinase: prsA (BCI_0293).
  L-Serine <=> O-Acetyl-L-serine. L-Serine + Acetyl-CoA <=> O-Acetyl-L-serine + CoA (R00586, EC 2.3.1.30). Catalysed by serine O-acetyltransferase: cysE (BCI_0172).
  Hydrogen sulfide + O-Acetyl-L-serine <=> Acetate + L-Cysteine. O-Acetyl-L-serine + Hydrogen sulfide <=> L-Cysteine + Acetate (R00897, EC 2.5.1.47). Catalysed by cysteine synthase: cysK (BCI_0068).
  L-Serine <=> 5,10-Methylenetetrahydromethanopterin. L-Serine + 5,6,7,8-Tetrahydromethanopterin <=> 5,10-Methylenetetrahydromethanopterin + Glycine + H2O (R09099, EC 2.1.2.1). Catalysed by glycine hydroxymethyltransferase: glyA.
  2-Phospho-D-glycerate <=> 3-Phospho-D-glycerate (R01518, EC 5.4.2.11). Catalysed by 2,3-bisphosphoglycerate-dependent phosphoglycerate mutase: gpmA (BCI_0251).
  alpha-D-Glucose 6-phosphate <=> beta-D-Fructose 6-phosphate (R02740, EC 5.3.1.9). Catalysed by glucose-6-phosphate isomerase: pgi.
  3'-Phosphoadenylyl sulfate <=> Adenylyl sulfate. 3'-Phosphoadenylyl sulfate + H2O <=> Adenylyl sulfate + Orthophosphate (R00508, EC 3.1.3.7). Catalysed by 3'(2'), 5'-bisphosphate nucleotidase: cysQ (BCI_0570).
  O-Succinyl-L-homoserine + Hydrogen sulfide <=> L-Homocysteine + Succinate (R01288, EC 2.5.1.48). Catalysed by cystathionine gamma-synthase: metB (BCI_0163).
  D-Fructose 1-phosphate <=> Glycerone phosphate. D-Fructose 1-phosphate <=> Glycerone phosphate + D-Glyceraldehyde (R02568, EC 4.1.2.13). Catalysed by fructose-bisphosphate aldolase, class II: fbaA.
  Pyridoxamine <=> Pyridoxal. Pyridoxamine + H2O + Oxygen <=> Pyridoxal + Ammonia + Hydrogen peroxide (R01710, EC 1.4.3.5). Catalysed by pyridoxamine 5'-phosphate oxidase: pdxH (BCI_0082).
  Pyridoxine <=> Pyridoxal. Pyridoxine + Oxygen <=> Pyridoxal + Hydrogen peroxide (R01711, EC 1.4.3.5). Catalysed by pyridoxamine 5'-phosphate oxidase: pdxH.
  L-Homoserine <=> O-Succinyl-L-homoserine. Succinyl-CoA + L-Homoserine <=> CoA + O-Succinyl-L-homoserine (R01777, EC 2.3.1.46). Catalysed by homoserine O-succinyltransferase/O-acetyltransferase: metA (BCI_0019).
  LL-2,6-Diaminoheptanedioate <=> meso-2,6-Diaminoheptanedioate (R02735, EC 5.1.1.7). Catalysed by diaminopimelate epimerase: dapF (BCI_0125).
  O-Phospho-L-serine <=> 3-Phosphonooxypyruvate. O-Phospho-L-serine + 2-Oxoglutarate <=> 3-Phosphonooxypyruvate + L-Glutamate (R04173, EC 2.6.1.52). Catalysed by phosphoserine aminotransferase: serC (BCI_0252).

## Modules complete in this genome
  Pentose phosphate pathway (Pentose phosphate cycle) (M00004)
  Pentose phosphate pathway, oxidative phase, glucose-6P => ribulose-5P (M00006)
  Pentose phosphate pathway, non-oxidative phase, fructose-6P => ribose-5P (M00007)
  Assimilatory sulfate reduction, sulfate => H2S (M00176)
  Phosphate acetyltransferase-acetate kinase pathway, acetyl-CoA => acetate (M00579)
